Mannose type O-glycan biosynthesis - Sphingomonas sp. CL5.1
KEGG pathway spcl00515
Organism: Sphingomonas sp. CL5.1 (Prokaryotes > Bacteria > Alphaproteobacteria > Sphingomonas)
Derived from the reference map by orthology, which does not show that the pathway is active here.
Class: Metabolism > Glycan biosynthesis and metabolism

[Reactions]
  Dolichyl phosphate D-mannose + [Protein]-L-serine => (Man)1 (Ser/Thr)1. Dolichyl phosphate D-mannose + [Protein]-L-serine <=> Dolichyl phosphate + G13027 (R07620, EC 2.4.1.109). Catalysed by dolichyl-phosphate-mannose-protein mannosyltransferase: F9288_17590.
